Metabolic pathways - Candidatus Bathyarchaeota archaeon BA1 (part 1 of 3)
KEGG pathway barc01100
Organism: Candidatus Bathyarchaeota archaeon BA1 (Prokaryotes > Archaea > Bathyarchaeota > unclassified Bathyarchaeota)
The steps and any description are KEGG's general ones. This genome's genes are matched to them by orthology.
Only part of this genome's gene assignments is listed here.
Class: Pathway map

C5 isoprenoid biosynthesis, mevalonate pathway, archaea (module M00849, complete in this genome):
(1) Acetyl-CoA <=> Acetoacetyl-CoA. 2 Acetyl-CoA <=> CoA + Acetoacetyl-CoA (R00238, EC 2.3.1.9). Catalysed by acetyl-CoA C-acetyltransferase: AOA65_0022, AOA65_0023, AOA65_0254, AOA65_1171, AOA65_1261.
(2) Acetoacetyl-CoA + Acetyl-CoA <=> (S)-3-Hydroxy-3-methylglutaryl-CoA. (S)-3-Hydroxy-3-methylglutaryl-CoA + CoA <=> Acetyl-CoA + H2O + Acetoacetyl-CoA (R01978, EC 2.3.3.10). Catalysed by hydroxymethylglutaryl-CoA synthase: AOA65_1170.
(3) (S)-3-Hydroxy-3-methylglutaryl-CoA => (R)-Mevalonate. (R)-Mevalonate + CoA + 2 NAD+ <=> (S)-3-Hydroxy-3-methylglutaryl-CoA + 2 NADH + 2 H+ (R02081, EC 1.1.1.88). Catalysed by hydroxymethylglutaryl-CoA reductase: AOA65_0748, hmgA (AOA65_0762).
(4) (R)-Mevalonate <=> (R)-5-Phosphomevalonate. ATP + (R)-Mevalonate <=> ADP + (R)-5-Phosphomevalonate (R02245, EC 2.7.1.36). Catalysed by mevalonate kinase: mvk (AOA65_2111).
(5) (R)-5-Phosphomevalonate <=> trans-Anhydromevalonate 5-phosphate. (R)-5-Phosphomevalonate <=> trans-Anhydromevalonate 5-phosphate + H2O (R12894, EC 4.2.1.182). Catalysed by phosphomecalonate degydratase small subunit: AOA65_2273; phosphomecalonate degydratase large subunit: AOA65_2274.
(6) trans-Anhydromevalonate 5-phosphate <=> Isopentenyl phosphate. trans-Anhydromevalonate 5-phosphate <=> Isopentenyl phosphate + CO2 (R12895, EC 4.1.1.126). Catalysed by flavin prenyltransferase: AOA65_2065; anhydromevalonate phosphate decarboxylase: AOA65_2281.
(7) From the product of step 3: (R)-Mevalonate <=> (R)-Mevalonate 3-phosphate. Reaction R10779.
(8) (R)-Mevalonate 3-phosphate <=> (R)-Mevalonate 3,5-bisphosphate. Reaction R10780.
(9) (R)-Mevalonate 3,5-bisphosphate <=> Isopentenyl phosphate. Reaction R10781.
(10) Isopentenyl phosphate <=> Isopentenyl diphosphate. ATP + Isopentenyl phosphate <=> ADP + Isopentenyl diphosphate (R10093, EC 2.7.4.26). Catalysed by isopentenyl phosphate kinase: AOA65_2113.
(11) Isopentenyl diphosphate <=> Dimethylallyl diphosphate (R01123, EC 5.3.3.2). Catalysed by isopentenyl-diphosphate Delta-isomerase: fni (AOA65_2114).

Pentose bisphosphate pathway (nucleoside degradation), archaea, nucleoside/NMP => 3-PGA/glycerone phosphate (module M00968, complete in this genome):
(1) Uridine <=> alpha-D-Ribose 1-phosphate. Uridine + Orthophosphate <=> Uracil + alpha-D-Ribose 1-phosphate (R01876, EC 2.4.2.3). Catalysed by uridine phosphorylase: AOA65_0524, AOA65_2346.
(2) New starting compound: Guanosine <=> alpha-D-Ribose 1-phosphate. Guanosine + Orthophosphate <=> Guanine + alpha-D-Ribose 1-phosphate (R02147, EC 2.4.2.15). Catalysed by guanosine phosphorylase: AOA65_0444.
(3) alpha-D-Ribose 1-phosphate <=> D-Ribose 1,5-bisphosphate. Reaction R11535 or R13089.
(4) New starting compound: AMP <=> D-Ribose 1,5-bisphosphate. AMP + Orthophosphate <=> Adenine + D-Ribose 1,5-bisphosphate (R10836, EC 2.4.2.57). Catalysed by AMP phosphorylase: AOA65_1927.
(5) New starting compound: CMP <=> D-Ribose 1,5-bisphosphate. CMP + Orthophosphate <=> Cytosine + D-Ribose 1,5-bisphosphate (R10837, EC 2.4.2.57). Catalysed by AMP phosphorylase: AOA65_1927.
(6) New starting compound: UMP <=> D-Ribose 1,5-bisphosphate. UMP + Orthophosphate <=> Uracil + D-Ribose 1,5-bisphosphate (R10838, EC 2.4.2.57). Catalysed by AMP phosphorylase: AOA65_1927.
(7) D-Ribose 1,5-bisphosphate <=> D-Ribulose 1,5-bisphosphate (R10555, EC 5.3.1.29). Catalysed by ribose 1,5-bisphosphate isomerase: AOA65_0862, AOA65_0864.
(8) D-Ribulose 1,5-bisphosphate <=> 3-Phospho-D-glycerate. D-Ribulose 1,5-bisphosphate + Oxygen <=> 3-Phospho-D-glycerate + 2-Phosphoglycolate (R03140, EC 4.1.1.39). Catalysed by ribulose-bisphosphate carboxylase large chain: rbcL (AOA65_0861).
(9) From the product of step 7: D-Ribulose 1,5-bisphosphate <=> D-Ribulose 1-phosphate. Reaction R13090.
(10) D-Ribulose 1-phosphate <=> Glycerone phosphate. Reaction R12696.

Histidine degradation, histidine => N-formiminoglutamate => glutamate (module M00045, complete in this genome):
(1) L-Histidine <=> Urocanate. L-Histidine <=> Urocanate + Ammonia (R01168, EC 4.3.1.3). Catalysed by histidine ammonia-lyase: AOA65_0380.
(2) Urocanate <=> 4-Imidazolone-5-propanoate. 4-Imidazolone-5-propanoate <=> Urocanate + H2O (R02914, EC 4.2.1.49). Catalysed by urocanate hydratase: AOA65_0376.
(3) 4-Imidazolone-5-propanoate <=> N-Formimino-L-glutamate. 4-Imidazolone-5-propanoate + H2O <=> N-Formimino-L-glutamate (R02288, EC 3.5.2.7). Catalysed by imidazolonepropionase: AOA65_0375.
(4) N-Formimino-L-glutamate <=> N-Formyl-L-glutamate. Reaction R02286.
(5) N-Formyl-L-glutamate <=> L-Glutamate. Reaction R00525.
  Alternative to steps 4-5: N-Formimino-L-glutamate <=> L-Glutamate. 5-Formiminotetrahydrofolate + L-Glutamate <=> Tetrahydrofolate + N-Formimino-L-glutamate (R02287, EC 2.1.2.5). Catalysed by glutamate formiminotransferase / 5-formyltetrahydrofolate cyclo-ligase: AOA65_0374.

C10-C20 isoprenoid biosynthesis, bacteria (module M00364, complete in this genome):
(1) Dimethylallyl diphosphate + Isopentenyl diphosphate <=> Geranyl diphosphate. Dimethylallyl diphosphate + Isopentenyl diphosphate <=> Diphosphate + Geranyl diphosphate (R01658, EC 2.5.1.1). Catalysed by geranylgeranyl diphosphate synthase, type I: idsA (AOA65_2115).
(2) Geranyl diphosphate + Isopentenyl diphosphate <=> trans,trans-Farnesyl diphosphate. Geranyl diphosphate + Isopentenyl diphosphate <=> Diphosphate + trans,trans-Farnesyl diphosphate (R02003, EC 2.5.1.10). Catalysed by geranylgeranyl diphosphate synthase, type I: idsA.
(3) trans,trans-Farnesyl diphosphate + Isopentenyl diphosphate <=> Geranylgeranyl diphosphate. trans,trans-Farnesyl diphosphate + Isopentenyl diphosphate <=> Diphosphate + Geranylgeranyl diphosphate (R02061, EC 2.5.1.29). Catalysed by geranylgeranyl diphosphate synthase, type I: idsA.

Acetyl-CoA pathway, CO2 => acetyl-CoA (module M00422, complete in this genome):
(1) CO2 <=> CO. CO + H2O + 2 Oxidized ferredoxin <=> CO2 + 2 Reduced ferredoxin + 2 H+ (R07157, EC 1.2.7.4). Catalysed by anaerobic carbon-monoxide dehydrogenase, CODH/ACS complex subunit alpha: cdhA2 (AOA65_0464); anaerobic carbon-monoxide dehydrogenase, CODH/ACS complex subunit epsilon: cdhB (AOA65_0453); anaerobic carbon-monoxide dehydrogenase iron sulfur subunit: hmeA_1 (AOA65_0065), hmeA_2 (AOA65_0447), AOA65_1877; anaerobic carbon-monoxide dehydrogenase catalytic subunit: cdhA (AOA65_1716).
(2) CO <=> Acetyl-CoA. Acetyl-CoA + 5,6,7,8-Tetrahydromethanopterin <=> CoA + 5-Methyl-5,6,7,8-tetrahydromethanopterin + CO (R09096). Catalysed by acetyl-CoA decarbonylase/synthase, CODH/ACS complex subunit beta: cdhC2 (AOA65_0452); acetyl-CoA decarbonylase/synthase, CODH/ACS complex subunit delta: cdhD (AOA65_0451); acetyl-CoA decarbonylase/synthase, CODH/ACS complex subunit gamma: cdhE1 (AOA65_0450). Alternatively: Acetyl-CoA + Tetrahydrosarcinapterin <=> CoA + 5-Methyl-H4SPT + CO (R10219). Catalysed by acetyl-CoA decarbonylase/synthase, CODH/ACS complex subunit beta: cdhC2; acetyl-CoA decarbonylase/synthase, CODH/ACS complex subunit delta: cdhD; acetyl-CoA decarbonylase/synthase, CODH/ACS complex subunit gamma: cdhE1.

Pentose phosphate pathway, archaea, fructose-6P => ribose-5P (module M00580, complete in this genome):
(1) D-Fructose 6-phosphate <=> D-arabino-Hex-3-ulose 6-phosphate. D-arabino-Hex-3-ulose 6-phosphate <=> D-Fructose 6-phosphate (R05339, EC 5.3.1.27). Catalysed by 6-phospho-3-hexuloisomerase: phi (AOA65_1432).
(2) D-arabino-Hex-3-ulose 6-phosphate <=> D-Ribulose 5-phosphate. D-Ribulose 5-phosphate + Formaldehyde <=> D-arabino-Hex-3-ulose 6-phosphate (R05338, EC 4.1.2.43). Catalysed by bifunctional enzyme Fae/Hps: faeB-hpsB (AOA65_1083).
(3) D-Ribulose 5-phosphate <=> D-Ribose 5-phosphate. D-Ribose 5-phosphate <=> D-Ribulose 5-phosphate (R01056, EC 5.3.1.6). Catalysed by ribose 5-phosphate isomerase A: rpiA (AOA65_0649).

GDP-Man biosynthesis, Fru-6P => GDP-Man (module M01000, complete in this genome):
(1) D-Fructose 6-phosphate <=> D-Mannose 6-phosphate. D-Mannose 6-phosphate <=> D-Fructose 6-phosphate (R00772, EC 5.3.1.8). Catalysed by glucose/mannose-6-phosphate isomerase: AOA65_0358.
(2) D-Mannose 6-phosphate <=> D-Mannose 1-phosphate (R01818, EC 5.4.2.8). Catalysed by phosphomannomutase / phosphoglucomutase: glmM_1 (AOA65_1946).
(3) D-Mannose 1-phosphate <=> GDP-mannose. GTP + D-Mannose 1-phosphate <=> Diphosphate + GDP-mannose (R00885, EC 2.7.7.13). Catalysed by mannose-1-phosphate guanylyltransferase: glmU_1 (AOA65_0188), glmU_4 (AOA65_1944).

UDP-ManNAcA biosynthesis, UDP-GlcNAc => UDP-ManNAcA (module M01014, complete in this genome):
(1) UDP-N-acetyl-alpha-D-glucosamine <=> UDP-N-acetyl-D-mannosamine (R00420, EC 5.1.3.14). Catalysed by UDP-N-acetylglucosamine 2-epimerase (non-hydrolysing): wecB (AOA65_0126).
(2) UDP-N-acetyl-D-mannosamine <=> UDP-N-acetyl-D-mannosaminouronate. UDP-N-acetyl-D-mannosamine + 2 NAD+ + H2O <=> UDP-N-acetyl-D-mannosaminouronate + 2 NADH + 2 H+ (R03317, EC 1.1.1.336). Catalysed by UDP-N-acetyl-D-mannosaminuronic acid dehydrogenase: wecC (AOA65_1948).

Methanogenesis, CO2 => methane (module M00567, partly present):
(1) CO2 <=> Formylmethanofuran. Formylmethanofuran + 2 Oxidized ferredoxin + H2O <=> Methanofuran + 2 Reduced ferredoxin + CO2 + 2 H+ (R03015, EC 1.2.7.12). Catalysed by formylmethanofuran dehydrogenase subunit A: AOA65_2056; formylmethanofuran dehydrogenase subunit B: fdhA (AOA65_2057); formylmethanofuran dehydrogenase subunit C: fwdC (AOA65_2055); formylmethanofuran dehydrogenase subunit D: fmdC (AOA65_2058); 4Fe-4S ferredoxin: mvhB_1 (AOA65_1971).
(2) Formylmethanofuran <=> 5-Formyl-5,6,7,8-tetrahydromethanopterin. Formylmethanofuran + 5,6,7,8-Tetrahydromethanopterin <=> Methanofuran + 5-Formyl-5,6,7,8-tetrahydromethanopterin (R03390, EC 2.3.1.101). Catalysed by formylmethanofuran--tetrahydromethanopterin N-formyltransferase: ftr_1 (AOA65_1220), ftr_2 (AOA65_2064).
(3) 5-Formyl-5,6,7,8-tetrahydromethanopterin <=> 5,10-Methenyltetrahydromethanopterin. 5,10-Methenyltetrahydromethanopterin + H2O <=> 5-Formyl-5,6,7,8-tetrahydromethanopterin + H+ (R03464, EC 3.5.4.27). Catalysed by methenyltetrahydromethanopterin cyclohydrolase: mch (AOA65_2050).
(4) 5,10-Methenyltetrahydromethanopterin <=> 5,10-Methylenetetrahydromethanopterin. Reaction R04456 or R04455.
(5) 5,10-Methylenetetrahydromethanopterin <=> 5-Methyl-5,6,7,8-tetrahydromethanopterin. 5,10-Methylenetetrahydromethanopterin + Reduced coenzyme F420 <=> 5-Methyl-5,6,7,8-tetrahydromethanopterin + Coenzyme F420 (R04464, EC 1.5.98.2). Catalysed by 5,10-methylenetetrahydromethanopterin reductase: mer_2 (AOA65_0782).
(6) 5-Methyl-5,6,7,8-tetrahydromethanopterin + Coenzyme M => 2-(Methylthio)ethanesulfonate. 5-Methyl-5,6,7,8-tetrahydromethanopterin + Coenzyme M + 2 Sodium cation(side 1) <=> 5,6,7,8-Tetrahydromethanopterin + 2-(Methylthio)ethanesulfonate + 2 Sodium cation(side 2) (R04347, EC 7.2.1.4). Catalysed by tetrahydromethanopterin S-methyltransferase subunit H: mtrH_2 (AOA65_1010), mtrH_3 (AOA65_2047).
(7) 2-(Methylthio)ethanesulfonate + Coenzyme B <=> Methane + Coenzyme M 7-mercaptoheptanoylthreonine-phosphate heterodisulfide. Coenzyme B + 2-(Methylthio)ethanesulfonate <=> Coenzyme M 7-mercaptoheptanoylthreonine-phosphate heterodisulfide + Methane (R04541, EC 2.8.4.1). Catalysed by methyl-coenzyme M reductase alpha subunit: mcrA (AOA65_0408); methyl-coenzyme M reductase beta subunit: mrtB (AOA65_0406); methyl-coenzyme M reductase gamma subunit: mcrG (AOA65_0407).
(8) Coenzyme M 7-mercaptoheptanoylthreonine-phosphate heterodisulfide <=> Coenzyme B + Coenzyme M. Coenzyme B + Coenzyme M + 2 Oxidized ferredoxin <=> Coenzyme M 7-mercaptoheptanoylthreonine-phosphate heterodisulfide + 2 Reduced ferredoxin + 2 H+ (R11931, EC 1.8.7.3). Catalysed by heterodisulfide reductase subunit A2: hdrA_1 (AOA65_1112), hdrA_3 (AOA65_1402), hdlA_2 (AOA65_1719), sudA_4 (AOA65_1720), hdrA_4 (AOA65_1995); heterodisulfide reductase subunit B2: hdrB_2 (AOA65_1401), hdrB_3 (AOA65_1887), hdrB_4 (AOA65_1993); heterodisulfide reductase subunit C2: hdrC_1 (AOA65_0030), hdrC_2 (AOA65_1400), hdrC_3 (AOA65_1888), hdrC_4 (AOA65_1994). Alternatively: Coenzyme M 7-mercaptoheptanoylthreonine-phosphate heterodisulfide + Dihydromethanophenazine <=> Coenzyme B + Coenzyme M + Methanophenazine (R04540, EC 1.8.98.1). Catalysed by heterodisulfide reductase subunit D: hdrD_2 (AOA65_0539), hdrD_3 (AOA65_0555), hdrD_4 (AOA65_1721), hdrD_5 (AOA65_2237). Alternatively: Coenzyme B + Coenzyme M + 2 Coenzyme F420 + 2 Reduced ferredoxin + 2 H+ <=> Coenzyme M 7-mercaptoheptanoylthreonine-phosphate heterodisulfide + 2 Reduced coenzyme F420 + 2 Oxidized ferredoxin (R11928, EC 1.8.98.4). Catalysed by heterodisulfide reductase subunit A2: hdrA_1, hdrA_3, hdlA_2, sudA_4, hdrA_4; heterodisulfide reductase subunit B2: hdrB_2, hdrB_3, hdrB_4; heterodisulfide reductase subunit C2: hdrC_1, hdrC_2, hdrC_3, hdrC_4. Alternatively: Coenzyme B + Coenzyme M + 2 Reduced ferredoxin + 2 H+ <=> Coenzyme M 7-mercaptoheptanoylthreonine-phosphate heterodisulfide + 2 Oxidized ferredoxin + 2 Hydrogen (R11943, EC 1.8.98.5). Catalysed by heterodisulfide reductase subunit A2: hdrA_1, hdrA_3, hdlA_2, sudA_4, hdrA_4; heterodisulfide reductase subunit B2: hdrB_2, hdrB_3, hdrB_4; heterodisulfide reductase subunit C2: hdrC_1, hdrC_2, hdrC_3, hdrC_4; F420-non-reducing hydrogenase large subunit: AOA65_1722, mvhA (AOA65_1885); F420-non-reducing hydrogenase iron-sulfur subunit: mvhD_1 (AOA65_1715), mvhD_2 (AOA65_1718), vhcD (AOA65_1889); F420-non-reducing hydrogenase small subunit: AOA65_1723, mvhG (AOA65_1886). Alternatively: Coenzyme B + Coenzyme M + 2 Reduced ferredoxin + 2 CO2 + 2 H+ <=> Coenzyme M 7-mercaptoheptanoylthreonine-phosphate heterodisulfide + 2 Oxidized ferredoxin + 2 Formate (R11944, EC 1.8.98.6). Catalysed by heterodisulfide reductase subunit A2: hdrA_1, hdrA_3, hdlA_2, sudA_4, hdrA_4; heterodisulfide reductase subunit B2: hdrB_2, hdrB_3, hdrB_4; heterodisulfide reductase subunit C2: hdrC_1, hdrC_2, hdrC_3, hdrC_4; F420-non-reducing hydrogenase iron-sulfur subunit: mvhD_1, mvhD_2, vhcD.

Gluconeogenesis, oxaloacetate => fructose-6P (module M00003, partly present):
(1) Oxaloacetate <=> Phosphoenolpyruvate. Reaction R00431 or R00726 or R00341.
(2) Phosphoenolpyruvate <=> 2-Phospho-D-glycerate. 2-Phospho-D-glycerate <=> Phosphoenolpyruvate + H2O (R00658, EC 4.2.1.11). Catalysed by enolase 1/2/3: eno (AOA65_2108).
(3) 2-Phospho-D-glycerate <=> 3-Phospho-D-glycerate (R01518, EC 5.4.2.12). Catalysed by 2,3-bisphosphoglycerate-independent phosphoglycerate mutase: apgM (AOA65_1069).
(4) 3-Phospho-D-glycerate <=> 3-Phospho-D-glyceroyl phosphate. ATP + 3-Phospho-D-glycerate <=> ADP + 3-Phospho-D-glyceroyl phosphate (R01512, EC 2.7.2.3). Catalysed by phosphoglycerate kinase: pgk (AOA65_1540).
(5) 3-Phospho-D-glyceroyl phosphate <=> D-Glyceraldehyde 3-phosphate. D-Glyceraldehyde 3-phosphate + Orthophosphate + NAD+ <=> 3-Phospho-D-glyceroyl phosphate + NADH + H+ (R01061, EC 1.2.1.59). Catalysed by glyceraldehyde-3-phosphate dehydrogenase (NAD(P)+) (phosphorylating): gap (AOA65_1541). Alternatively: D-Glyceraldehyde 3-phosphate + Orthophosphate + NADP+ <=> 3-Phospho-D-glyceroyl phosphate + NADPH + H+ (R01063, EC 1.2.1.59). Catalysed by glyceraldehyde-3-phosphate dehydrogenase (NAD(P)+) (phosphorylating): gap.
(6) D-Glyceraldehyde 3-phosphate <=> Glycerone phosphate (R01015, EC 5.3.1.1). Catalysed by triosephosphate isomerase (TIM): tpiA (AOA65_1102).
(7) Glycerone phosphate + D-Glyceraldehyde 3-phosphate <=> D-Fructose 1,6-bisphosphate. D-Fructose 1,6-bisphosphate <=> Glycerone phosphate + D-Glyceraldehyde 3-phosphate (R01068, EC 4.1.2.13). Catalysed by fructose 1,6-bisphosphate aldolase/phosphatase: AOA65_0171.
(8) D-Fructose 1,6-bisphosphate <=> D-Fructose 6-phosphate. D-Fructose 1,6-bisphosphate + H2O <=> D-Fructose 6-phosphate + Orthophosphate (R00762, EC 3.1.3.11). Catalysed by fructose 1,6-bisphosphate aldolase/phosphatase: AOA65_0171.

Methanogenesis, methylamine/dimethylamine/trimethylamine => methane (module M00563, partly present):
(1) Methylamine <=> 2-(Methylthio)ethanesulfonate. Reaction R09998.
(2) New starting compound: Dimethylamine <=> 2-(Methylthio)ethanesulfonate. Dimethylamine + Coenzyme M <=> 2-(Methylthio)ethanesulfonate + Methylamine (R09999, EC 2.1.1.247, 2.1.1.249). Catalysed by dimethylamine corrinoid protein: mtbC_4 (AOA65_1009), mtbC_5 (AOA65_2210).
(3) New starting compound: Trimethylamine <=> 2-(Methylthio)ethanesulfonate. Trimethylamine + Coenzyme M <=> 2-(Methylthio)ethanesulfonate + Dimethylamine (R09124, EC 2.1.1.247, 2.1.1.250). Catalysed by trimethylamine corrinoid protein: mttC_2 (AOA65_2049).
(4) 2-(Methylthio)ethanesulfonate + Coenzyme B <=> Methane + Coenzyme M 7-mercaptoheptanoylthreonine-phosphate heterodisulfide. Reaction R04541 (mcrA, mrtB, mcrG), as in step 7 of module M00567.
(5) Coenzyme M 7-mercaptoheptanoylthreonine-phosphate heterodisulfide <=> Coenzyme B. Reaction R11931 (hdrA_1, hdrA_3, hdlA_2, sudA_4, hdrA_4, hdrB_2, hdrB_3, hdrB_4, hdrC_1, hdrC_2, hdrC_3, hdrC_4), as in step 8 of module M00567. Alternatively: Reaction R04540 (hdrD_2, hdrD_3, hdrD_4, hdrD_5), as in step 8 of module M00567. Alternatively: Reaction R11928 (hdrA_1, hdrA_3, hdlA_2, sudA_4, hdrA_4, hdrB_2, hdrB_3, hdrB_4, hdrC_1, hdrC_2, hdrC_3, hdrC_4), as in step 8 of module M00567. Alternatively: Reaction R11943 (hdrA_1, hdrA_3, hdlA_2, sudA_4, hdrA_4, hdrB_2, hdrB_3, hdrB_4, hdrC_1, hdrC_2, hdrC_3, hdrC_4, AOA65_1722, mvhA, mvhD_1, mvhD_2, vhcD, AOA65_1723, mvhG), as in step 8 of module M00567. Alternatively: Reaction R11944 (hdrA_1, hdrA_3, hdlA_2, sudA_4, hdrA_4, hdrB_2, hdrB_3, hdrB_4, hdrC_1, hdrC_2, hdrC_3, hdrC_4, mvhD_1, mvhD_2, vhcD), as in step 8 of module M00567.

Incomplete reductive citrate cycle, acetyl-CoA => oxoglutarate (module M00620, partly present):
(1) Acetyl-CoA <=> Pyruvate. 2 Reduced ferredoxin + Acetyl-CoA + CO2 + 2 H+ <=> 2 Oxidized ferredoxin + Pyruvate + CoA (R01196, EC 1.2.7.1, 1.2.7.11). Catalysed by pyruvate ferredoxin oxidoreductase alpha subunit: porA (AOA65_1937), vorA_3 (AOA65_2217); pyruvate ferredoxin oxidoreductase beta subunit: porB_1 (AOA65_1938), porB_2 (AOA65_2216); pyruvate ferredoxin oxidoreductase delta subunit: porD (AOA65_1936); pyruvate ferredoxin oxidoreductase gamma subunit: porG_1 (AOA65_1935), porG_2 (AOA65_2218); 2-oxoglutarate/2-oxoacid ferredoxin oxidoreductase subunit alpha: vorB (AOA65_1041), korA (AOA65_1110); 2-oxoglutarate/2-oxoacid ferredoxin oxidoreductase subunit beta: vorA_2 (AOA65_1040), korB (AOA65_1109).
(2) Pyruvate <=> Oxaloacetate. ATP + Pyruvate + HCO3- <=> ADP + Orthophosphate + Oxaloacetate (R00344, EC 6.4.1.1). Catalysed by pyruvate carboxylase subunit B: pycB_2 (AOA65_1607).
(3) Oxaloacetate <=> (S)-Malate. (S)-Malate + NAD+ <=> Oxaloacetate + NADH + H+ (R00342, EC 1.1.1.37). Catalysed by malate dehydrogenase: mdh (AOA65_1218).
(4) (S)-Malate <=> Fumarate. (S)-Malate <=> Fumarate + H2O (R01082, EC 4.2.1.2). Catalysed by fumarate hydratase subunit beta: AOA65_0071.
(5) Fumarate <=> Succinate. Fumarate + Coenzyme M + Coenzyme B <=> Succinate + Coenzyme M 7-mercaptoheptanoylthreonine-phosphate heterodisulfide (R10660, EC 1.3.4.1). Catalysed by fumarate reductase (CoM/CoB) subunit A: AOA65_0073, nadB_2 (AOA65_2161); fumarate reductase (CoM/CoB) subunit B: AOA65_0074.
(6) Succinate <=> Succinyl-CoA. ATP + Succinate + CoA <=> ADP + Orthophosphate + Succinyl-CoA (R00405, EC 6.2.1.5). Catalysed by succinyl-CoA synthetase alpha subunit: sucD_1 (AOA65_0640), sucD_2 (AOA65_1675); succinyl-CoA synthetase beta subunit: AOA65_0639.
(7) Succinyl-CoA <=> 2-Oxoglutarate. 2 Reduced ferredoxin + Succinyl-CoA + CO2 + 2 H+ <=> 2 Oxidized ferredoxin + 2-Oxoglutarate + CoA (R01197, EC 1.2.7.11, 1.2.7.3). Catalysed by 2-oxoglutarate/2-oxoacid ferredoxin oxidoreductase subunit alpha: vorB, korA; 2-oxoglutarate/2-oxoacid ferredoxin oxidoreductase subunit beta: vorA_2, korB; 2-oxoglutarate ferredoxin oxidoreductase subunit delta: vorC_1 (AOA65_1042), vorC_2 (AOA65_1111); 2-oxoglutarate ferredoxin oxidoreductase subunit gamma: vorA_1 (AOA65_1039), korC (AOA65_1108).

Thiamine biosynthesis, prokaryotes, AIR (+ DXP/tyrosine) => TMP/TPP (module M00127, partly present):
(1) Sulfur-carrier protein <=> Adenylyl-[sulfur-carrier protein]. Reaction R07459.
(2) Adenylyl-[sulfur-carrier protein] <=> Thiocarboxy-[sulfur-carrier protein]. [Enzyme]-S-sulfanylcysteine + Adenylyl-[sulfur-carrier protein] + Reduced acceptor <=> AMP + Thiocarboxy-[sulfur-carrier protein] + [Enzyme]-cysteine + Acceptor (R07461, EC 2.8.1.4). Catalysed by tRNA uracil 4-sulfurtransferase: AOA65_1062.
(3) New starting compound: L-Tyrosine <=> Iminoglycine. Reaction R10246.
(4) 1-Deoxy-D-xylulose 5-phosphate + Iminoglycine + Thiocarboxy-[sulfur-carrier protein] <=> 2-[(2R,5Z)-2-Carboxy-4-methylthiazol-5(2H)-ylidene]ethyl phosphate. Reaction R10247.
(5) 2-[(2R,5Z)-2-Carboxy-4-methylthiazol-5(2H)-ylidene]ethyl phosphate <=> 2-(2-Carboxy-4-methylthiazol-5-yl)ethyl phosphate. Reaction R09977.
(6) New starting compound: Aminoimidazole ribotide <=> 4-Amino-2-methyl-5-(phosphooxymethyl)pyrimidine. Aminoimidazole ribotide + S-Adenosyl-L-methionine <=> 4-Amino-2-methyl-5-(phosphooxymethyl)pyrimidine + 5'-Deoxyadenosine + L-Methionine + Formate + CO (R03472, EC 4.1.99.17). Catalysed by phosphomethylpyrimidine synthase: AOA65_1142.
(7) 4-Amino-2-methyl-5-(phosphooxymethyl)pyrimidine <=> 4-Amino-5-hydroxymethyl-2-methylpyrimidine diphosphate. ATP + 4-Amino-2-methyl-5-(phosphooxymethyl)pyrimidine <=> ADP + 4-Amino-5-hydroxymethyl-2-methylpyrimidine diphosphate (R04509, EC 2.7.4.7). Catalysed by hydroxymethylpyrimidine kinase / phosphomethylpyrimidine kinase / thiamine-phosphate diphosphorylase: thiDN (AOA65_2405).
(8) 4-Amino-5-hydroxymethyl-2-methylpyrimidine diphosphate + 2-(2-Carboxy-4-methylthiazol-5-yl)ethyl phosphate <=> Thiamin monophosphate. 4-Amino-5-hydroxymethyl-2-methylpyrimidine diphosphate + 2-(2-Carboxy-4-methylthiazol-5-yl)ethyl phosphate <=> Thiamin monophosphate + Diphosphate + CO2 (R10712, EC 2.5.1.3). Catalysed by hydroxymethylpyrimidine kinase / phosphomethylpyrimidine kinase / thiamine-phosphate diphosphorylase: thiDN.
(9) Thiamin monophosphate <=> Thiamin diphosphate. ATP + Thiamin monophosphate <=> ADP + Thiamin diphosphate (R00617, EC 2.7.4.16). Catalysed by thiamine-monophosphate kinase: AOA65_1793.

De novo pyrimidine biosynthesis, glutamine (+ PRPP) => UMP (module M00051, partly present):
(1) L-Glutamine <=> Carbamoyl phosphate. Reaction R00575.
(2) Carbamoyl phosphate <=> N-Carbamoyl-L-aspartate. Carbamoyl phosphate + L-Aspartate <=> Orthophosphate + N-Carbamoyl-L-aspartate (R01397, EC 2.1.3.2). Catalysed by aspartate carbamoyltransferase catalytic subunit: pyrB (AOA65_2257); aspartate carbamoyltransferase regulatory subunit: pyrI (AOA65_2256).
(3) N-Carbamoyl-L-aspartate <=> (S)-Dihydroorotate. Reaction R01993.
(4) (S)-Dihydroorotate <=> Orotate. (S)-Dihydroorotate + NAD+ <=> Orotate + H+ + NADH (R01869, EC 1.3.1.14). Catalysed by dihydroorotate dehydrogenase electron transfer subunit: hydG (AOA65_0470); dihydroorotate dehydrogenase (NAD+) catalytic subunit: AOA65_0471.
(5) Orotate + 5-Phospho-alpha-D-ribose 1-diphosphate <=> Orotidine 5'-phosphate. Orotidine 5'-phosphate + Diphosphate <=> Orotate + 5-Phospho-alpha-D-ribose 1-diphosphate (R01870, EC 2.4.2.10). Catalysed by orotate phosphoribosyltransferase: pyrE (AOA65_1660).
(6) Orotidine 5'-phosphate <=> UMP. Orotidine 5'-phosphate <=> UMP + CO2 (R00965, EC 4.1.1.23). Catalysed by orotidine-5'-phosphate decarboxylase: pyrF (AOA65_2339).

NAD biosynthesis, aspartate => quinolinate => NAD (module M00115, partly present):
(1) L-Aspartate <=> Iminoaspartate. Reaction R00481 or R07410 or R07407.
(2) Iminoaspartate <=> Quinolinate. Quinolinate + 2 H2O + Orthophosphate <=> Iminoaspartate + Glycerone phosphate (R04292, EC 2.5.1.72). Catalysed by quinolinate synthase: nadA_1 (AOA65_0431).
(3) Quinolinate <=> Nicotinate D-ribonucleotide. Nicotinate D-ribonucleotide + Diphosphate + CO2 <=> Quinolinate + 5-Phospho-alpha-D-ribose 1-diphosphate (R03348, EC 2.4.2.19). Catalysed by nicotinate-nucleotide pyrophosphorylase (carboxylating): AOA65_0896.
(4) Nicotinate D-ribonucleotide <=> Deamino-NAD+. ATP + Nicotinate D-ribonucleotide <=> Diphosphate + Deamino-NAD+ (R03005, EC 2.7.7.1). Catalysed by nicotinamide-nucleotide adenylyltransferase: AOA65_0890.
(5) Deamino-NAD+ <=> NAD+. ATP + Deamino-NAD+ + Ammonia <=> AMP + Diphosphate + NAD+ (R00189, EC 6.3.1.5). Catalysed by NAD+ synthase: nadE_1 (AOA65_1214), nadE_2 (AOA65_1940).

Molybdenum cofactor biosynthesis, GTP => molybdenum cofactor (module M00880, partly present):
(1) GTP <=> (8S)-3',8-Cyclo-7,8-dihydroguanosine 5'-triphosphate. GTP + S-Adenosyl-L-methionine + Reduced acceptor <=> (8S)-3',8-Cyclo-7,8-dihydroguanosine 5'-triphosphate + 5'-Deoxyadenosine + L-Methionine + Acceptor (R09394, EC 4.1.99.22). Catalysed by GTP 3',8-cyclase: AOA65_0772, AOA65_1312.
(2) (8S)-3',8-Cyclo-7,8-dihydroguanosine 5'-triphosphate <=> Precursor Z. (8S)-3',8-Cyclo-7,8-dihydroguanosine 5'-triphosphate + H2O <=> Precursor Z + Diphosphate (R11372, EC 4.6.1.17). Catalysed by cyclic pyranopterin monophosphate synthase: moaC (AOA65_1314).
(3) Precursor Z <=> Molybdopterin. Reaction R09395.
(4) Molybdopterin <=> Adenylated molybdopterin. ATP + Molybdopterin <=> Diphosphate + Adenylated molybdopterin (R09726, EC 2.7.7.75). Catalysed by molybdopterin adenylyltransferase: moaB (AOA65_1313).
(5) Adenylated molybdopterin <=> Molybdoenzyme molybdenum cofactor. Adenylated molybdopterin + Molybdate <=> Molybdoenzyme molybdenum cofactor + AMP + H2O (R09735, EC 2.10.1.1). Catalysed by molybdopterin molybdotransferase: AOA65_0794, AOA65_0795.

Pyrimidine ribonucleotide biosynthesis, UMP => UDP/UTP,CDP/CTP (module M00052, partly present):
(1) UMP <=> UDP. ATP + UMP <=> ADP + UDP (R00158, EC 2.7.4.22). Catalysed by uridylate kinase: pyrH (AOA65_0291).
(2) UDP <=> UTP. Reaction R00156.
(3) UTP <=> CTP. ATP + UTP + Ammonia <=> ADP + Orthophosphate + CTP (R00571, EC 6.3.4.2). Catalysed by CTP synthase: pyrG (AOA65_0804). Alternatively: ATP + UTP + L-Glutamine + H2O <=> ADP + Orthophosphate + CTP + L-Glutamate (R00573, EC 6.3.4.2). Catalysed by CTP synthase: pyrG.
(4) CTP <=> CDP. Reaction R00570.

Propanoyl-CoA metabolism, propanoyl-CoA => succinyl-CoA (module M00741, partly present):
(1) Propanoyl-CoA <=> (S)-Methylmalonyl-CoA. ATP + Propanoyl-CoA + HCO3- <=> ADP + Orthophosphate + (S)-Methylmalonyl-CoA (R01859, EC 6.4.1.3). Catalysed by propionyl-CoA carboxylase beta subunit: AOA65_1608.
(2) (S)-Methylmalonyl-CoA <=> (R)-Methylmalonyl-CoA. (R)-Methylmalonyl-CoA <=> (S)-Methylmalonyl-CoA (R02765, EC 5.1.99.1). Catalysed by methylmalonyl-CoA/ethylmalonyl-CoA epimerase: AOA65_2206.
(3) (R)-Methylmalonyl-CoA <=> Succinyl-CoA (R00833, EC 5.4.99.2). Catalysed by methylmalonyl-CoA mutase, N-terminal domain: AOA65_0507, AOA65_2208; methylmalonyl-CoA mutase, C-terminal domain: mtbC_1 (AOA65_0506), AOA65_2207.

Isoleucine biosynthesis, pyruvate => 2-oxobutanoate (module M00535, partly present):
(1) Pyruvate <=> (R)-2-Methylmalate. Reaction R07399.
(2) (R)-2-Methylmalate <=> 2-Methylmaleate. (R)-2-Methylmalate <=> 2-Methylmaleate + H2O (R03896, EC 4.2.1.35). Catalysed by 3-isopropylmalate/(R)-2-methylmalate dehydratase large subunit: leuC (AOA65_1266); 3-isopropylmalate/(R)-2-methylmalate dehydratase small subunit: leuD (AOA65_1265).
